Unknown_SEED_model (yw595/SEED): Purine metabolism
Organism: Escherichia coli B41
82 reactions and 61 genes.
The model file names no subsystems; reactions are grouped by the subsystem or pathway that their identifiers have in BiGG, VMH, KEGG or MetaCyc, so a group may be only a fragment of its pathway.

- H2O + ADPribose ⇌ AMP + ribose-5-phosphate in the cytosol. ADPribose ribophosphohydrolase (EC 3.6.1.13), encoded by peg.4154.
- H2O + AMP ⇌ ribose-5-phosphate + Adenine in the cytosol. AMP phosphoribohydrolase (EC 3.2.2.4), encoded by peg.2930.
- H2O + Adenosine ⇌ D-Ribose + Adenine in the cytosol. Adenosine ribohydrolase (EC 3.2.2.1), encoded by (peg.1498) or (peg.819) or (peg.3130).
- H2O + Inosine ⇌ D-Ribose + HYXN in the cytosol. Inosine ribohydrolase (EC 3.2.2.1), encoded by (peg.1498) or (peg.819) or (peg.3130).
- H2O + Guanosine ⇌ D-Ribose + Guanine in the cytosol. Guanosine ribohydrolase (EC 3.2.2.1), encoded by (peg.1498) or (peg.819) or (peg.3130).
- H2O + Xanthosine ⇌ D-Ribose + XAN in the cytosol. Xanthosine ribohydrolase (EC 3.2.2.1), encoded by (peg.1498) or (peg.819) or (peg.3130).
- H2O + NAD + HYXN ⇌ NADH + H+ + XAN in the cytosol. Xanthine:NAD+ oxidoreductase (EC 1.17.1.4), encoded by peg.3856 and peg.3857 and peg.3858.
- Phosphate + H+ + Xanthosine ⇌ XAN + Ribose 1-phosphate in the cytosol. Xanthosine:orthophosphate ribosyltransferase (EC 2.4.2.-, 2.4.2.1), encoded by (peg.772) or (peg.3372).
- H2O + H+ + Guanine ⇌ NH3 + XAN in the cytosol. Guanine aminohydrolase (EC 3.5.4.3), encoded by peg.3874.
- H2O + NAD + XAN ⇌ NADH + H+ + Urate in the cytosol. xanthine:NAD+ oxidoreductase (EC 1.17.1.4), encoded by peg.3856 and peg.3857 and peg.3858.
- PPi + XMP ⇌ PRPP + XAN in the cytosol. XMP:pyrophosphate phosphoribosyltransferase (EC 2.4.2.8), encoded by (peg.914) or (peg.1050).
- PPi + L-Glutamate + 5-Phosphoribosylamine ⇌ H2O + L-Glutamine + PRPP in the cytosol. 5-Phosphoribosylamine:pyrophosphate phosphoribosyltransferase (EC 2.4.2.14), encoded by peg.3294.
- H2O + ATP + L-Glutamine + N-Formyl-GAR ⇌ ADP + Phosphate + L-Glutamate + H+ + 5'-Phosphoribosylformylglycinamidine in the cytosol. 5'-Phosphoribosylformylglycinamide:L-glutamine amido-ligase (EC 6.3.5.3), encoded by peg.3572.
- H2O + ATP + L-Glutamine + XMP ⇌ PPi + AMP + L-Glutamate + H+ + GMP in the cytosol. Xanthosine-5'-phosphate:L-glutamine amido-ligase (AMP-forming) (EC 6.3.5.2), encoded by peg.3517.
- NADP + NH3 + IMP ⇌ NADPH + 2 H+ + GMP in the cytosol. NADH:guanosine-5'-phosphate oxidoreductase(deaminating) (EC 1.7.1.7), encoded by peg.894.
- PPi + GMP ⇌ PRPP + Guanine in the cytosol. GMP:pyrophosphate phosphoribosyltransferase (EC 2.4.2.7), encoded by (peg.914) or (peg.1050).
- PPi + AMP ⇌ PRPP + Adenine in the cytosol. AMP:pyrophosphate phosphoribosyltransferase (EC 2.4.2.8), encoded by peg.1420.
- PPi + IMP ⇌ PRPP + HYXN in the cytosol. IMP:pyrophosphate phosphoribosyltransferase (EC 2.4.2.8), encoded by peg.914.
- Phosphate + H+ + Deoxyinosine ⇌ HYXN + deoxyribose-1-phosphate in the cytosol. Deoxyinosine:orthophosphate ribosyltransferase (EC 2.4.2.4), encoded by (peg.772) or (peg.3372).
- Phosphate + H+ + Inosine ⇌ HYXN + Ribose 1-phosphate in the cytosol. inosine:orthophosphate ribosyltransferase (EC 2.4.2.15), encoded by (peg.772) or (peg.3372).
- H2O + H+ + Adenine ⇌ NH3 + HYXN in the cytosol. Adenine aminohydrolase (EC 3.5.4.2), encoded by peg.4819.
- Phosphate + H+ + Adenosine ⇌ Adenine + Ribose 1-phosphate in the cytosol. Adenosine:orthophosphate ribosyltransferase (EC 2.4.2.1), encoded by (peg.772) or (peg.3372).
- Phosphate + H+ + Deoxyadenosine ⇌ Adenine + deoxyribose-1-phosphate in the cytosol. Deoxyadenosine:orthophosphate ribosyltransferase (EC 2.4.2.4), encoded by (peg.772) or (peg.3372).
- Phosphate + H+ + Deoxyguanosine ⇌ Guanine + deoxyribose-1-phosphate in the cytosol. Deoxyguanosine:orthophosphate ribosyltransferase (EC 2.4.2.4), encoded by (peg.772) or (peg.3372).
- Phosphate + H+ + Guanosine ⇌ Guanine + Ribose 1-phosphate in the cytosol. guanosine:orthophosphate ribosyltransferase (EC 2.4.2.15), encoded by (peg.772) or (peg.3372).
- H2O + GMP ⇌ Phosphate + H+ + Guanosine in the cytosol. Guanosine 5'-monophosphate phosphohydrolase (EC 3.1.3.5), encoded by peg.1407.
- ATP + Guanosine ⇌ ADP + GMP in the cytosol. ATP:inosine 5'-phosphotransferase (EC 2.7.1.73), encoded by peg.1411.
- ATP + GMP ⇌ ADP + GDP in the cytosol. ATP:(d)GMP phosphotransferase (EC 2.7.4.8), encoded by (peg.4800) or (peg.444).
- H2O + GTP ⇌ PPi + GMP in the cytosol. Guanosine 5'-triphosphate pyrophosphohydrolase (EC 3.6.1.8), encoded by peg.3767.
- ATP + 5'-Phosphoribosylformylglycinamidine ⇌ ADP + Phosphate + H+ + AIR in the cytosol. 2-(Formamido)-N1-(5-phosphoribosyl)acetamidine cyclo-ligase (EC 6.3.3.1), encoded by peg.3460.
- H+ + 5'-Phosphoribosyl-4-carboxy-5-aminoimidazole ⇌ CO2 + AIR in the cytosol. 1-(5-Phospho-D-ribosyl)-5-amino-4-imidazolecarboxylate carboxy-lyase (EC 4.1.1.21), encoded by peg.1364 and peg.1365.
- ATP + IDP ⇌ ADP + ITP in the cytosol. ATP:nucleoside-diphosphate phosphatransferase (EC 2.7.4.6), encoded by peg.3529.
- H2O + ITP ⇌ PPi + IMP in the cytosol. Inosine 5'-triphosphate pyrophosphohydrolase (EC 3.6.1.8), encoded by peg.3767.
- ATP + Inosine ⇌ ADP + IMP in the cytosol. ATP:inosine 5'-phosphotransferase (EC 2.7.1.73), encoded by peg.1411.
- H2O + NAD + IMP ⇌ NADH + H+ + XMP in the cytosol. IMP:NAD+ oxidoreductase (EC 1.1.1.205), encoded by peg.3518.
- H2O + XTP ⇌ PPi + XMP in the cytosol. XTP pyrophosphohydrolase (EC 3.6.1.19), encoded by peg.3767.
- H2O + XMP ⇌ Phosphate + H+ + Xanthosine in the cytosol. Xanthosine 5'-phosphate phosphohydrolase (EC 3.1.3.5), encoded by peg.1407.
- GTP + L-Aspartate + IMP ⇌ Phosphate + GDP + 2 H+ + Adenylosuccinate in the cytosol. IMP:L-aspartate ligase (GDP-forming) (EC 6.3.4.4), encoded by peg.526.
- Adenylosuccinate ⇌ AMP + Fumarate in the cytosol. N6-(1,2-Dicarboxyethyl)AMP AMP-lyase (EC 4.3.2.2), encoded by peg.2069.
- SAICAR ⇌ Fumarate + AICAR in the cytosol. 1-(5'-Phosphoribosyl)-5-amino-4-(N-succinocarboxamide)-imidazole (EC 4.3.2.2), encoded by peg.2069.
- 10-Formyltetrahydrofolate + AICAR ⇌ Tetrahydrofolate + FAICAR in the cytosol. 10-Formyltetrahydrofolate:5'-phosphoribosyl-5-amino-4- (EC 2.1.2.3), encoded by peg.342.
- 10-Formyltetrahydrofolate + GAR ⇌ H+ + Tetrahydrofolate + N-Formyl-GAR in the cytosol. 10-Formyltetrahydrofolate:5'-phosphoribosylglycinamide (EC 2.1.2.2), encoded by peg.3461.
- H2O + IMP ⇌ FAICAR in the cytosol. IMP 1,2-hydrolase (decyclizing) (EC 2.1.2.3, 3.5.4.10), encoded by peg.342.
- H2O + IMP ⇌ Phosphate + H+ + Inosine in the cytosol. Inosine 5'-monophosphate phosphohydrolase (EC 3.1.3.5), encoded by peg.1407.
- H2O + H+ + Adenosine ⇌ NH3 + Inosine in the cytosol. Adenosine aminohydrolase (EC 3.5.4.4), encoded by peg.2580.
- H2O + 2',3'-Cyclic GMP ⇌ Gp in the cytosol. 2',3'-Cyclic GMP 3'-nucleotidohydrolase (EC 3.1.4.16), encoded by peg.570.
- GTP + trdrd ⇌ H2O + dGTP + trdox in the cytosol. Ribonucleotide reductase: GTP (EC 1.17.4.2), encoded by peg.591.
- H2O + dGTP ⇌ PPi + dGMP in the cytosol. 2'-Deoxyguanosine 5'-triphosphate pyrophosphohydrolase (EC 3.6.1.19), encoded by peg.3767.
- H2O + dGMP ⇌ Phosphate + H+ + Deoxyguanosine in the cytosol. 2'-Deoxyguanosine 5'-monophosphate phosphohydrolase (EC 3.1.3.5), encoded by peg.1407.
- ATP + dGMP ⇌ ADP + dGDP in the cytosol. ATP:(d)GMP phosphotransferase (EC 2.7.4.8), encoded by (peg.4800) or (peg.444).
- GDP + trdrd ⇌ H2O + dGDP + trdox in the cytosol. Ribonucleotide reductase: GDP (EC 1.17.4.1), encoded by (peg.3207 and peg.3208) or (peg.3655 and peg.3656 and peg.3657 and peg.3658).
- ATP + dGDP ⇌ ADP + dGTP in the cytosol. ATP:nucleoside-diphosphate phosphatransferase (EC 2.7.4.6), encoded by peg.3529.
- H2O + dGTP → H+ + Deoxyguanosine + Triphosphate in the cytosol. dGTP triphosphohydrolase (EC 3.1.5.1), encoded by peg.952.
- ATP + trdrd ⇌ H2O + dATP + trdox in the cytosol. Ribonucleotide reductase: ATP (EC 1.17.4.2), encoded by peg.591.
- ATP + dADP ⇌ ADP + dATP in the cytosol. ATP:nucleoside-diphosphate phosphatransferase (EC 2.7.4.6), encoded by peg.3529.
- ADP + trdrd ⇌ H2O + dADP + trdox in the cytosol. Ribonucleotide reductase: ADP (EC 1.17.4.1), encoded by (peg.3207 and peg.3208) or (peg.3655 and peg.3656 and peg.3657 and peg.3658).
- ATP + dAMP ⇌ ADP + dADP in the cytosol. ATP:AMP phosphotransferase (EC 2.7.4.3), encoded by peg.1414.
- H2O + 2 H+ + Allantoate ⇌ CO2 + NH3 + Ureidoglycine in the cytosol. allantoate amidinohydrolase (decarboxylating) (EC 3.5.3.9), encoded by peg.1371 and peg.1372.
- H2O + Ureidoglycine ⇌ NH3 + Ureidoglycolate in the cytosol. Ureidoglycine aminohydrolase (EC 3.5.3.9), encoded by peg.1371 and peg.1372.
- H2O + 2 H+ + Ureidoglycolate ⇌ CO2 + 2 NH3 + Glyoxalate in the cytosol. Ureidoglycolate amidohydrolase (decarboxylating) (EC 3.5.1.116, 3.5.3.19), encoded by peg.1382.
- NADP + Ureidoglycolate ⇌ NADPH + H+ + Oxalurate in the cytosol. (S)-Ureidoglycolate:NADP+ oxidoreductase (EC 1.1.1.154), encoded by peg.1370.
- NAD + Ureidoglycolate ⇌ NADH + H+ + Oxalurate in the cytosol. (S)-Ureidoglycolate:NAD+ oxidoreductase (EC 1.1.1.154), encoded by peg.1370.
- ATP + Sulfate + H+ ⇌ PPi + APS in the cytosol. ATP:sulfate adenylyltransferase (EC 2.7.7.4), encoded by peg.3734 and peg.3735.
- ATP + APS ⇌ ADP + 3-phosphoadenylylsulfate in the cytosol. ATP:adenylylsulfate 3'-phosphotransferase (EC 2.7.1.25), encoded by peg.3733.
- ATP + AMP ⇌ 2 ADP in the cytosol. ATP:AMP phosphotransferase (EC 2.7.4.3), encoded by peg.1414.
- H2O + dITP ⇌ PPi + dIMP in the cytosol. 2'-Deoxyinosine-5'-triphosphate pyrophosphohydrolase (EC 3.6.1.19), encoded by peg.3767.
- ATP ⇌ PPi + cAMP in the cytosol. ATP pyrophosphate-lyase (cyclizing) (EC 4.6.1.1), encoded by (peg.4954) or (peg.4172).
- ATP + GTP ⇌ AMP + Guanosine 5'-triphosphate,3'-diphosphate in the cytosol. ATP:GTP 3'-pyrophosphotransferase (EC 2.7.6.5), encoded by (peg.3770) or (peg.4802).
- H2O + Guanosine 5'-triphosphate,3'-diphosphate ⇌ Phosphate + H+ + Guanosine 3',5'-bis(diphosphate) in the cytosol. Guanosine 3'-diphosphate 5'-triphosphate 5'-phosphohydrolase (EC 3.6.1.11), encoded by peg.4929.
- H2O + Guanosine 3',5'-bis(diphosphate) ⇌ PPi + GDP in the cytosol. Guanosine-3',5'-bis(diphosphate) 3'-pyrophosphohydrolase (EC 3.1.7.2), encoded by peg.4802.
- ATP + Glycine + 5-Phosphoribosylamine ⇌ ADP + Phosphate + H+ + GAR in the cytosol. 5-Phospho-D-ribosylamine:glycine ligase (ADP-forming) (EC 6.3.4.13), encoded by peg.341.
- H2O + dAMP ⇌ Phosphate + H+ + Deoxyadenosine in the cytosol. 2'-Deoxyadenosine 5'-monophosphate phosphohydrolase (EC 3.1.3.5), encoded by peg.1407.
- H2O + H+ + Deoxyadenosine ⇌ NH3 + Deoxyinosine in the cytosol. Deoxyadenosine aminohydrolase (EC 3.5.4.4), encoded by peg.2580.
- H2O + 2',3'-Cyclic AMP ⇌ 3'-AMP in the cytosol. 2',3'-Cyclic AMP 3'-nucleotidohydrolase (EC 3.1.4.16), encoded by peg.570.
- ATP + L-Aspartate + 5'-Phosphoribosyl-4-carboxy-5-aminoimidazole ⇌ ADP + Phosphate + 2 H+ + SAICAR in the cytosol. 1-(5-Phosphoribosyl)-5-amino-4-carboxyimidazole:L-aspartate ligase (EC 6.3.2.6), encoded by peg.3437.
- H2O + AppppA ⇌ 2 ADP in the cytosol. P1,P4-Bis(5'-nucleosyl)-tetraphosphate nucleotidebisphosphohydrolase (EC 3.6.1.41), encoded by peg.840.
- H2O + AMP ⇌ Phosphate + H+ + Adenosine in the cytosol. Adenosine 5'-monophosphate phosphohydrolase (EC 3.1.3.5), encoded by peg.1407.
- ATP + GDP ⇌ ADP + GTP in the cytosol. ATP:nucleoside-diphosphate phosphatransferase (EC 2.7.4.6), encoded by peg.3529.
- ATP + CO2 + NH3 ⇌ ADP + H+ + Carbamoylphosphate in the cytosol. ATP:carbamate phosphotransferase (EC 2.7.2.2), encoded by (peg.1366) or (peg.1201).
- H2O + ATP ⇌ ADP + Phosphate + H+ in the cytosol. ATP phosphohydrolase (protein-secreting) (EC 3.6.1.3), spontaneous (no gene).
- H+ + 5-Hydroxy-2-oxo-4-ureido-2,5-dihydro-1H-imidazole-5-carboxylate ⇌ CO2 + (R)-Allantoin in the cytosol. rxn04457, spontaneous (no gene).
- H+ + 5-Hydroxy-2-oxo-4-ureido-2,5-dihydro-1H-imidazole-5-carboxylate ⇌ CO2 + Allantoin in the cytosol. rxn04456 (EC 4.1.1.-), spontaneous (no gene).

Genes: peg.3572, peg.1498, peg.819, peg.3130, peg.772, peg.3372, peg.4154, peg.3529, peg.3517, peg.3856, peg.3857, peg.3858, peg.570, peg.2069, peg.591, peg.3460, peg.1382, peg.1371, peg.1372, peg.1411, peg.3767, peg.2580, peg.3294, peg.3518, peg.4819, peg.3734, peg.3735, peg.1370, peg.894, peg.2930, peg.1414, peg.342, peg.1364, peg.1365, peg.914, peg.1050, peg.1420, peg.3207, peg.3208, peg.3655, peg.3656, peg.3657, peg.3658, peg.526, peg.4954, peg.4172, peg.3770, peg.4802, peg.1407, peg.3733, peg.3461, peg.3874, peg.952, peg.4800, peg.444, peg.341, peg.4929, peg.3437, peg.840, peg.1366, peg.1201